One subsystem of iMM904 (bheavner/yeast_models), a genome-scale metabolic model of Saccharomyces cerevisiae S288C: 12 reactions and 18 genes.

reaction | equation | compartment | EC | gene rule | PMID
alcohol dehydrogenase glycerol NADP | D Glyceraldehyde + H + Nicotinamide adenine dinucleotide phosphate reduced → Glycerol + NADP+ | cytosol | 1.1.1.2, 1.1.1.21, 1.1.1.372 | GRE3 or YPR1 | -
Glycerol dehydrogenase NADP dependent | Glycerol + NADP+ → Dihydroxyacetone + H + Nicotinamide adenine dinucleotide phosphate reduced | cytosol | 1.1.1.6 | GCY1 | -
dihydroxyacetone kinase | ATP + Dihydroxyacetone → ADP + Dihydroxyacetone phosphate + H | cytosol | 2.7.1.29 | DAK1 or DAK2 | -
glycerol 3 phosphate dehydrogenase NAD | Dihydroxyacetone phosphate + H + Nicotinamide adenine dinucleotide reduced → Glycerol 3 phosphate + NAD+ | cytosol | 1.1.1.8 | GPD1 | -
glycerol 3 phosphatase | Glycerol 3 phosphate + H2O → Glycerol + Phosphate | cytosol | 3.1.3.2, 3.1.3.21 | GPP2 or GPP1 | -
glycerol kinase | ATP + Glycerol → ADP + Glycerol 3 phosphate + H | cytosol | 2.7.1.30 | GUT1 | -
Glycerophosphodiester phosphodiesterase Glycerophosphocholine | sn Glycero 3 phosphocholine + H2O → Choline + Glycerol 3 phosphate + H | cytosol | 3.1.4.46 | GDE1 | -
glycerol 3 phosphate dehydrogenase NAD mitochondrial | Dihydroxyacetone phosphate + H + Nicotinamide adenine dinucleotide reduced → Glycerol 3 phosphate + NAD+ | mitochondria | 1.1.1.8 | GPD2 | -
glycerol 3 phosphate dehydrogenase FAD mitochondrial | FAD + Glycerol 3 phosphate → Dihydroxyacetone phosphate + FADH2 | mitochondria | 1.1.99.5 | GUT2 | -
phosphatidylcholine diacylglycerol acyltransferase | 1 2 Diacylglycerol yeast specific + Phosphatidylcholine yeast specific → 1 Acyl sn glycerol 3 phosphocholine yeast specific + triglyceride yeast specific | cytosol | 2.3.1.43 | LRO1 | -
Triacylglycerol lipase yeast specific | H2O + 0.01 triglyceride yeast specific → 0.01 1 2 Diacylglycerol yeast specific + 0.02 Decanoate n C100 + 0.06 Dodecanoate n C120 + H + 0.27 Hexadecanoate n C160 + 0.17 Hexadecenoate n C161 + 0.05 octadecanoate n C180 + 0.24 octadecenoate n C181 + 0.09 octadecadienoate n C182 + 0.1 tetradecanoate n C140 | cytosol | - | TGL2 or TGL3 | -
triglycerol synthesis | 0.01 1 2 Diacylglycerol yeast specific + 0.02 Decanoyl CoA n C100CoA + 0.06 Dodecanoyl CoA n C120CoA + 0.17 Hexadecenoyl CoA n C161CoA + 0.09 Octadecynoyl CoA n C182CoA + 0.24 Octadecenoyl CoA n C181CoA + 0.27 Palmitoyl CoA n C160CoA + 0.05 Stearoyl CoA n C180CoA + 0.1 Tetradecanoyl CoA n C140CoA → CoA + 0.01 triglyceride yeast specific | cytosol | - | DGA1 or ARE1 or ARE2 | -

Subsystem: Glycerolipid Metabolism